bin38.mdl (vicru93/Community-scale-metabolic-modelling-in-AD): Cell Envelope Biosynthesis
Organism: an organism or community that the file does not name
3 reactions and 2 genes.
The model file names no subsystems; reactions are grouped by the subsystem or pathway that their identifiers have in BiGG, VMH, KEGG or MetaCyc, so a group may be only a fragment of its pathway.

reaction | equation | compartment | EC | gene rule | PMID
rxn08017_c0: acyl-[acyl-carrier-protein] synthetase  (n-C16:1) | ATP + ACP + hexadecenoate → PPi + AMP + 2 H+ + Hexadecenoyl-ACP | cytosol | 6.2.1.20 | bin38.fa_assembly.RAST.CDS.576_mRNA and bin38.fa_assembly.RAST.CDS.576 | -
rxn08020_c0: laurate-[acyl-carrier-protein] ligase | ATP + ddca + ACP → PPi + AMP + H+ + Dodecanoyl-ACP | cytosol | 6.2.1.20 | bin38.fa_assembly.RAST.CDS.576_mRNA and bin38.fa_assembly.RAST.CDS.576 | -
rxn08015_c0: acyl-[acyl-carrier-protein] synthetase  (n-C14:1) | ATP + ACP + tetradecenoate → PPi + AMP + 2 H+ + Tetradecenoyl-ACP | cytosol | 6.2.1.20 | bin38.fa_assembly.RAST.CDS.576_mRNA and bin38.fa_assembly.RAST.CDS.576 | -